A KEGG organism pathway
Organism: Geothrix sp. L227-G1 (Prokaryotes > Bacteria > Acidobacteriota > Geothrix)
Projected from a reference pathway through KEGG orthologs, so not all of it need apply to this organism.
Only part of this genome's gene assignments is listed here.

[Reactions]
* Indole-3-acetaldehyde => Indole-3-acetate. Indole-3-acetaldehyde + NAD+ + H2O <=> Indole-3-acetate + NADH + H+ (R02678, EC 1.2.1.3). Catalysed by aldehyde dehydrogenase (NAD+): QOZ81_001666.
* 2-Oxoadipate => Glutaryl-CoA. 2-Oxoadipate + CoA + NAD+ <=> Glutaryl-CoA + CO2 + NADH + H+ (R01933, EC 1.2.1.-). Catalysed by dihydrolipoyl dehydrogenase: lpdA (QOZ81_003070).
* Acetoacetyl-CoA => Acetyl-CoA. 2 Acetyl-CoA <=> CoA + Acetoacetyl-CoA (R00238, EC 2.3.1.9). Catalysed by acetyl-CoA C-acetyltransferase: QOZ81_001379.
* 5-Hydroxyindoleacetaldehyde => 5-Hydroxyindoleacetate. 5-Hydroxyindoleacetaldehyde + NAD+ + H2O <=> 5-Hydroxyindoleacetate + H+ + NADH (R04903, EC 1.2.1.3). Catalysed by aldehyde dehydrogenase (NAD+): QOZ81_001666.

The pathway described above: Tryptophan metabolism - Geothrix sp. L227-G1
KEGG pathway get00380
Class: Metabolism > Amino acid metabolism
